Fatty acid elongation in Acidilobus saccharovorans (strain DSM 16705 / VKM B-2471 / 345-15)
Subsystem of Path2Models BMID000000141245, a genome-scale metabolic model of Acidilobus saccharovorans (strain DSM 16705 / VKM B-2471 / 345-15). It holds 9 reactions and 7 genes.
The model assigns no subsystems; reactions are grouped by the KEGG pathway of their KEGG reaction, so a group may be only a fragment of its pathway. Arrows are two-way because the pipeline did not curate directions.

reaction | equation | compartment | EC | gene rule | PMID
MNXR343_i: butanoyl-CoA:acetyl-CoA C-butanoyltransferase | CoA + 3-oxohexanoyl-CoA <=> acetyl-CoA(4-) + butanoyl-CoA | intracellular | 2.3.1.155, 2.3.1.16, 2.3.1.9 | ASAC_RS00120 [ASAC_0026] or ASAC_RS01650 [ASAC_0321] or ASAC_RS05240 [ASAC_1036] or ASAC_RS06395 [ASAC_1261] or ASAC_RS06400 [ASAC_1262] | -
MNXR14765_i: hexadecanoyl-CoA:NADP+ trans-2-oxidoreductase | H(+) + (E)-hexadec-2-enoyl-CoA + NADPH <=> NADP(+) + palmitoyl-CoA | intracellular | 1.3.1.38, 1.3.1.8 | ASAC_RS05270 [ASAC_1042] | -
MNXR15513_i: trans-Tetradec-2-enoyl-CoA reductase | H(+) + NADPH + trans-tetradec-2-enoyl-CoA <=> myristoyl-CoA(4-) + NADP(+) | intracellular | 1.3.1.38, 1.3.1.8 | ASAC_RS05270 [ASAC_1042] | -
MNXR15466_i: trans-Dodec-2-enoyl-CoA reductase | H(+) + NADPH + trans-dodec-2-enoyl-CoA(4-) <=> lauroyl-CoA(4-) + NADP(+) | intracellular | 1.3.1.38, 1.3.1.8 | ASAC_RS05270 [ASAC_1042] | -
MNXR15771_i: trans-Dec-2-enoyl-CoA reductase | H(+) + trans-dec-2-enoyl-CoA + NADPH <=> decanoyl-CoA + NADP(+) | intracellular | 1.3.1.38, 1.3.1.8 | ASAC_RS05270 [ASAC_1042] | -
MNXR11079_i: trans-Oct-2-enoyl-CoA reductase | H(+) + NADPH + trans-oct-2-enoyl-CoA <=> octanoyl-CoA(4-) + NADP(+) | intracellular | 1.3.1.38, 1.3.1.8 | ASAC_RS05270 [ASAC_1042] | -
MNXR11078_i: trans-Hex-2-enoyl-CoA reductase | H(+) + NADPH + trans-hex-2-enoyl-CoA <=> NADP(+) + hexanoyl-CoA | intracellular | 1.3.1.38, 1.3.1.8 | ASAC_RS05270 [ASAC_1042] | -
MNXR1988_i: Palmitoyl-CoA hydrolase | H2O + palmitoyl-CoA <=> H(+) + palmitate + CoA | intracellular | 3.1.2.2, 3.1.2.22 | ASAC_RS04665 [ASAC_0926] | -
MNXR1868_i: (S)-Hydroxydecanoyl-CoA hydro-lyase | H2O + trans-dec-2-enoyl-CoA <=> (S)-3-hydroxydecanoyl-CoA | intracellular | 4.2.1.17, 4.2.1.74 | - | -